Mismatch repair - Pseudomonas aeruginosa c7447m
KEGG pathway paec03430
Organism: Pseudomonas aeruginosa c7447m (Prokaryotes > Bacteria > other Gammaproteobacteria > Pseudomonas)
Genes are placed on KEGG's reference pathway by orthology. The organism may not use every step.
Class: Genetic Information Processing > Replication and repair

Genes
* mutS (M802_3741): DNA mismatch repair protein MutS [K03555]
* mutL (M802_5116): DNA mismatch repair MutL family protein [K03572]
* M802_1995: hypothetical protein [K03657; EC 5.6.2.4]
* uvrD (M802_5629): DNA helicase II [K03657; EC 5.6.2.4]
* M802_4456: hypothetical protein [K01141; EC 3.1.11.1]
* xseA (M802_3899): exodeoxyribonuclease VII, large subunit [K03601; EC 3.1.11.6]
* xseB (M802_4169): exodeoxyribonuclease VII, small subunit [K03602; EC 3.1.11.6]
* recJ (M802_3845): single-stranded-DNA-specific exonuclease RecJ [K07462; EC 3.1.-.-]
* ssb (M802_4362): single-stranded DNA-binding protein [K03111]
* dnaE (M802_3761): DNA polymerase III, alpha subunit [K02337; EC 2.7.7.7]
* dnaN (M802_2): DNA polymerase III, beta subunit [K02338; EC 2.7.7.7]
* dnaX (M802_1571): DNA polymerase III, subunit gamma and tau [K02343; EC 2.7.7.7]
* holA (M802_4117): DNA polymerase III, delta subunit [K02340; EC 2.7.7.7]
* holB (M802_3063): DNA polymerase III, delta' subunit [K02341; EC 2.7.7.7]
* dnaQ (M802_1869): DNA polymerase III, epsilon subunit [K02342; EC 2.7.7.7]
* M802_3342: exonuclease family protein [K02342; EC 2.7.7.7]
* M802_3956: DNA polymerase III chi subunit, HolC family protein [K02339; EC 2.7.7.7]
* ligA (M802_1568): DNA ligase, NAD-dependent [K01972; EC 6.5.1.2]
